NP_bin_42_pep (JianfengLiu1/Biohydrogen_GEMs_iMeta): Cell Envelope Biosynthesis
Organism: an organism or community that the file does not name
32 reactions and 21 genes.
The model file names no subsystems; reactions are grouped by the subsystem or pathway that their identifiers have in BiGG, VMH, KEGG or MetaCyc, so a group may be only a fragment of its pathway.

reaction | equation | compartment | EC | gene rule | PMID
D-alanine-D-alanine ligase (reversible) | 2 D-Alanine + ATP <-> ADP + D-Alanyl-D-alanine + H+ + Phosphate | cytosol | 6.3.2.4 | NP_bin_42_GM000035 | -
UDP-N-acetylmuramoyl-L-alanyl-D-glutamyl-meso-2,6-diaminopimeloyl-D-alanyl-D-alanine synthetase | D-Alanyl-D-alanine + ATP + UDP-N-acetylmuramoyl-L-alanyl-D-gamma-glutamyl-meso-2,6-diaminopimelate -> ADP + H+ + Phosphate + UDP-N-acetylmuramoyl-L-alanyl-D-glutamyl-meso-2,6-diaminopimeloyl-D-alanyl-D-alanine | cytosol | 6.3.2.10 | NP_bin_42_GM001374 or NP_bin_42_GM001688 | -
Phospho-N-acetylmuramoyl-pentapeptide-transferase (meso-2,6-diaminopimelate) | Undecaprenyl phosphate + UDP-N-acetylmuramoyl-L-alanyl-D-glutamyl-meso-2,6-diaminopimeloyl-D-alanyl-D-alanine -> Undecaprenyl-diphospho-N-acetylmuramoyl-L-alanyl-D-glutamyl-meso-2,6-diaminopimeloyl-D-alanyl-D-alanine + UMP | cytosol | 2.7.8.13 | NP_bin_42_GM001373 | -
UDP-N-acetylglucosamine-N-acetylmuramyl-(pentapeptide)pyrophosphoryl-undecaprenol N-acetylglucosamine transferase | UDP-N-acetyl-D-glucosamine + Undecaprenyl-diphospho-N-acetylmuramoyl-L-alanyl-D-glutamyl-meso-2,6-diaminopimeloyl-D-alanyl-D-alanine -> H+ + Undecaprenyl-diphospho-N-acetylmuramoyl-(N-acetylglucosamine)-L-ala-D-glu-meso-2,6-diaminopimeloyl-D-ala-D-ala + UDP | cytosol | 2.4.1.227 | NP_bin_42_GM001371 | -
Fatty-acid-CoA ligase (decanoate transport via vectoral Co-A coupling) | ATP [cytosol] + CoA [cytosol] + Decanoate (n-C10:0) [periplasm] + H+ [periplasm] -> AMP [cytosol] + Decanoyl-CoA (n-C10:0CoA) [cytosol] + H+ [cytosol] + Diphosphate [cytosol] | several | - | NP_bin_42_GM000073 or NP_bin_42_GM000748 or NP_bin_42_GM001575 | -
Fatty-acid-CoA thioesterase (decanoate) | Decanoyl-CoA (n-C10:0CoA) + H2O -> CoA + Decanoate (n-C10:0) + H+ | cytosol | 3.1.2.2 | - | -
Fatty-acid-CoA ligase (dodecanoate transport via vectoral Co-A coupling) | ATP [cytosol] + CoA [cytosol] + Dodecanoate (n-C12:0) [periplasm] + H+ [periplasm] -> AMP [cytosol] + Dodecanoyl-CoA (n-C12:0CoA) [cytosol] + H+ [cytosol] + Diphosphate [cytosol] | several | - | NP_bin_42_GM000073 or NP_bin_42_GM000748 or NP_bin_42_GM001575 | -
Fatty-acid-CoA thioesterase (dodecanoate) | Dodecanoyl-CoA (n-C12:0CoA) + H2O -> CoA + Dodecanoate (n-C12:0) + H+ | cytosol | 3.1.2.2 | - | -
Fatty-acid-CoA ligase (tetradecanoate transport via vectoral Co-A coupling) | ATP [cytosol] + CoA [cytosol] + H+ [periplasm] + Tetradecanoate (n-C14:0) [periplasm] -> AMP [cytosol] + H+ [cytosol] + Diphosphate [cytosol] + Tetradecanoyl-CoA (n-C14:0CoA) [cytosol] | several | - | NP_bin_42_GM000073 or NP_bin_42_GM000748 or NP_bin_42_GM001575 | -
Fatty-acid-CoA thioesterase (tetradecanoate) | H2O + Tetradecanoyl-CoA (n-C14:0CoA) -> CoA + H+ + Tetradecanoate (n-C14:0) | cytosol | 3.1.2.2 | - | -
Fatty-acid-CoA ligase (tetradecenoate transport via vectoral Co-A coupling) | ATP [cytosol] + CoA [cytosol] + H+ [periplasm] + Tetradecenoate (n-C14:1) [periplasm] -> AMP [cytosol] + H+ [cytosol] + Diphosphate [cytosol] + Tetradecenoyl-CoA (n-C14:1CoA) [cytosol] | several | - | NP_bin_42_GM000073 or NP_bin_42_GM000748 or NP_bin_42_GM001575 | -
Fatty-acid-CoA ligase (hexadecanoate transport via vectoral Co-A coupling) | ATP [cytosol] + CoA [cytosol] + H+ [periplasm] + Hexadecanoate (n-C16:0) [periplasm] -> AMP [cytosol] + H+ [cytosol] + Palmitoyl-CoA (n-C16:0CoA) [cytosol] + Diphosphate [cytosol] | several | - | NP_bin_42_GM000073 or NP_bin_42_GM000748 or NP_bin_42_GM001575 | -
Fatty-acid-CoA ligase (hexadecenoate transport via vectoral Co-A coupling) | ATP [cytosol] + CoA [cytosol] + H+ [periplasm] + Hexadecenoate (n-C16:1) [periplasm] -> AMP [cytosol] + H+ [cytosol] + Hexadecenoyl-CoA (n-C16:1CoA) [cytosol] + Diphosphate [cytosol] | several | - | NP_bin_42_GM000073 or NP_bin_42_GM000748 or NP_bin_42_GM001575 | -
Fatty-acid-CoA thioesterase (hexadecenoate) | H2O + Hexadecenoyl-CoA (n-C16:1CoA) -> CoA + H+ + Hexadecenoate (n-C16:1) | cytosol | - | - | -
Acyl-[acyl-carrier-protein] synthetase  (n-C16:1) | Acyl carrier protein + ATP + Hexadecenoate (n-C16:1) -> AMP + Cis-hexadec-9-enoyl-[acyl-carrier protein] (n-C16:1) + Diphosphate | cytosol | - | - | -
Fatty-acid-CoA ligase (octadecanoate transport via vectoral Co-A coupling) | ATP [cytosol] + CoA [cytosol] + H+ [periplasm] + Octadecanoate (n-C18:0) [periplasm] -> AMP [cytosol] + H+ [cytosol] + Diphosphate [cytosol] + Stearoyl-CoA (n-C18:0CoA) [cytosol] | several | - | NP_bin_42_GM000073 or NP_bin_42_GM000748 or NP_bin_42_GM001575 | -
Fatty-acid-CoA thioesterase (octadecanoate) | H2O + Stearoyl-CoA (n-C18:0CoA) -> CoA + H+ + Octadecanoate (n-C18:0) | cytosol | 3.1.2.2 | - | -
Fatty-acid-CoA ligase (octadecenoate transport via vectoral Co-A coupling) | ATP [cytosol] + CoA [cytosol] + H+ [periplasm] + Octadecenoate (n-C18:1) [periplasm] -> AMP [cytosol] + H+ [cytosol] + Octadecenoyl-CoA (n-C18:1CoA) [cytosol] + Diphosphate [cytosol] | several | - | NP_bin_42_GM000073 or NP_bin_42_GM000748 or NP_bin_42_GM001575 | -
Fatty-acid-CoA ligase (hexanoate transport via vectoral Co-A coupling) | ATP [cytosol] + CoA [cytosol] + H+ [periplasm] + Hexanoate (n-C6:0) [periplasm] -> AMP [cytosol] + H+ [cytosol] + Hexanoyl-CoA (n-C6:0CoA) [cytosol] + Diphosphate [cytosol] | several | - | NP_bin_42_GM000073 or NP_bin_42_GM000748 or NP_bin_42_GM001575 | -
Fatty-acid-CoA ligase (octanoate transport via vectoral Co-A coupling) | ATP [cytosol] + CoA [cytosol] + H+ [periplasm] + Octanoate (n-C8:0) [periplasm] -> AMP [cytosol] + H+ [cytosol] + Octanoyl-CoA (n-C8:0CoA) [cytosol] + Diphosphate [cytosol] | several | - | NP_bin_42_GM000073 or NP_bin_42_GM000748 or NP_bin_42_GM001575 | -
Fatty-acid-CoA thioesterase (octanoate) | H2O + Octanoyl-CoA (n-C8:0CoA) -> CoA + H+ + Octanoate (n-C8:0) | cytosol | - | - | -
Glucosamine-1-phosphate N-acetyltransferase | Acetyl-CoA + D-Glucosamine 1-phosphate -> N-Acetyl-D-glucosamine 1-phosphate + CoA + H+ | cytosol | 2.3.1.157, 2.3.1.4 | NP_bin_42_GM001097 | -
UDP-N-acetylglucosamine diphosphorylase | N-Acetyl-D-glucosamine 1-phosphate + H+ + UTP -> Diphosphate + UDP-N-acetyl-D-glucosamine | cytosol | 2.7.7.23 | NP_bin_42_GM001097 | -
UDP-N-acetylglucosamine 1-carboxyvinyltransferase | Phosphoenolpyruvate + UDP-N-acetyl-D-glucosamine -> Phosphate + UDP-N-acetyl-3-O-(1-carboxyvinyl)-D-glucosamine | cytosol | 2.5.1.7 | NP_bin_42_GM001370 or NP_bin_42_GM001478 | -
UDP-N-acetylenolpyruvoylglucosamine reductase | H+ + NADPH + UDP-N-acetyl-3-O-(1-carboxyvinyl)-D-glucosamine -> NADP+ + UDP-N-acetylmuramate | cytosol | 1.3.1.98 | NP_bin_42_GM002553 | -
UDP-N-acetylmuramoyl-L-alanine synthetase | L-Alanine + ATP + UDP-N-acetylmuramate -> ADP + H+ + Phosphate + UDP-N-acetylmuramoyl-L-alanine | cytosol | 6.3.2.8 | NP_bin_42_GM001164 | -
UDP-N-acetylmuramoyl-L-alanyl-D-glutamate synthetase | ATP + D-Glutamate + UDP-N-acetylmuramoyl-L-alanine -> ADP + H+ + Phosphate + UDP-N-acetylmuramoyl-L-alanyl-D-glutamate | cytosol | 6.3.2.9 | NP_bin_42_GM000615 or NP_bin_42_GM002200 | -
UDP-N-acetylmuramoyl-L-alanyl-D-glutamyl-meso-2,6-diaminopimelate synthetase | Meso-2,6-Diaminoheptanedioate + ATP + UDP-N-acetylmuramoyl-L-alanyl-D-glutamate -> ADP + H+ + Phosphate + UDP-N-acetylmuramoyl-L-alanyl-D-gamma-glutamyl-meso-2,6-diaminopimelate | cytosol | 6.3.2.13 | NP_bin_42_GM001375 | -
UTP-glucose-1-phosphate uridylyltransferase (irreversible) | D-Glucose 1-phosphate + H+ + UTP -> Diphosphate + UDPglucose | cytosol | 2.7.7.64, 2.7.7.9 | NP_bin_42_GM002112 or NP_bin_42_GM002443 | -
Glutamine-fructose-6-phosphate transaminase | D-Fructose 6-phosphate + L-Glutamine -> D-Glucosamine 6-phosphate + L-Glutamate | cytosol | 2.6.1.16 | NP_bin_42_GM001526 | -
Phosphoglucosamine mutase | D-Glucosamine 1-phosphate <-> D-Glucosamine 6-phosphate | cytosol | 5.4.2.10 | NP_bin_42_GM001729 | -
Undecaprenyl-diphosphatase | H2O + Undecaprenyl diphosphate -> H+ + Phosphate + Undecaprenyl phosphate | cytosol | - | NP_bin_42_GM000650 | -

Genes: NP_bin_42_GM000035, NP_bin_42_GM000073, NP_bin_42_GM000748, NP_bin_42_GM001575, NP_bin_42_GM001097, NP_bin_42_GM002112, NP_bin_42_GM002443, NP_bin_42_GM001526, NP_bin_42_GM001373, NP_bin_42_GM001729, NP_bin_42_GM001375, NP_bin_42_GM001370, NP_bin_42_GM001478, NP_bin_42_GM001371, NP_bin_42_GM000615, NP_bin_42_GM002200, NP_bin_42_GM001164, NP_bin_42_GM002553, NP_bin_42_GM000650, NP_bin_42_GM001374, NP_bin_42_GM001688